One subsystem of AGORA2 Staphylococcus epidermidis NIH08001, a genome-scale metabolic model of Staphylococcus epidermidis NIH08001, version 2.01: 13 reactions and 14 genes.

reaction | equation | compartment | EC | gene rule | PMID
ATP:2-deoxy-5-hydroxymethylcytidine-5-diphosphate phosphotransferase | 2-Deoxy-5-hydroxymethylcytidine-5-diphosphate + ATP <-> 2-Deoxy-5-hydroxymethylcytidine-5-triphosphate + ADP | cytosol | - | ndk [WP_001831235.1] | -
dCTP aminohydrolase (dUMP-forming) | dCTP + 2 H2O -> dUMP + Ammonium + Diphosphate | cytosol | - | HMPREF1390_RS10505 or WP_002456486.1 | -
Deoxycytidine Deaminase | Deoxycytidine + H2O + H+ -> Deoxyuridine + Ammonium | cytosol | 3.5.4.5 | (HMPREF1390_RS10505 or WP_002456486.1) or HMPREF1390_RS08165 | -
Dihydropyrimidinase (5, 6-Dihydrouracil) | 5,6-dihydrouracil + H2O -> N-carbamoyl-beta-alaninate + H+ | cytosol | 3.5.2.2 | HMPREF1390_RS02890 | -
DUTP Diphosphatase | dUTP + H2O -> dUMP + H+ + Diphosphate | cytosol | 3.6.1.-, 3.6.1.23, 3.6.1.9 | HMPREF1390_RS06775 or EQW00_RS10365 [WP_001832082.1] | -
5, 6-Dihydrouracil:NAD+ Oxidoreductase | 5,6-dihydrouracil + NAD+ -> H+ + NADH + uracil | cytosol | 1.3.1.1 | HMPREF1390_RS09545 or EQW00_RS07430 [WP_001831297.1] | -
Pyrimidine-Nucleoside Phosphorylase (Uracil) | phosphate + Uridine <-> alpha-D-Ribose 1-phosphate + uracil | cytosol | 2.4.2.2, 2.4.2.3 | WP_002440546.1 or HMPREF1390_RS01025 | -
pyrimidine nucleoside phosphorylase cytosine | cytosine + alpha-D-Ribose 1-phosphate <-> Cytidine + phosphate | cytosol | 2.4.2.2 | HMPREF1390_RS01025 or WP_002440546.1 | -
Cytidine Deaminase | Cytidine + H2O + H+ -> Ammonium + Uridine | cytosol | 3.5.4.5 | (WP_002456486.1 or HMPREF1390_RS10505) or HMPREF1390_RS08165 | -
5, 6-Dihydrothymine:NAD+ Oxidoreductase | H+ + NADH + Thymine -> 5,6-dihydrothymine + NAD+ | cytosol | 1.3.1.1 | EQW00_RS07430 [WP_001831297.1] or HMPREF1390_RS09545 | -
Dihydropyrimidinase (Dihydrothymine) | 5,6-dihydrothymine + H2O -> 3-Ureidoisobutyrate + H+ | cytosol | 3.5.2.2 | HMPREF1390_RS02890 | -
ATP:Deoxycitidine 5-Phosphotransferase | ATP + Deoxycytidine -> ADP + dCMP + H+ | cytosol | 2.7.1.74 | EQW00_RS11010 [WP_001832291.1] | -
dCMP deaminase irreversible | dCMP + H2O + H+ -> dUMP + Ammonium | cytosol | - | HMPREF1390_RS10600 or EQW00_RS06305 [WP_001831274.1] | -

Subsystem: Pyrimidine catabolism